A KEGG organism pathway
Organism: Enterobacteriaceae endosymbiont of Macroplea mutica (Prokaryotes > Bacteria > Enterobacteria > unclassified Enterobacteriaceae)
Derived from the reference map by orthology, which does not show that the pathway is active here.
Only part of this genome's gene assignments is listed here.

[Reaction sequence 1]
1) Glycerone phosphate <=> D-Glyceraldehyde 3-phosphate. D-Glyceraldehyde 3-phosphate <=> Glycerone phosphate (R01015, EC 5.3.1.1). Catalysed by triosephosphate isomerase (TIM): GJT87_00970.
2) D-Glyceraldehyde 3-phosphate <=> 3-Phospho-D-glyceroyl phosphate. D-Glyceraldehyde 3-phosphate + Orthophosphate + NAD+ <=> 3-Phospho-D-glyceroyl phosphate + NADH + H+ (R01061, EC 1.2.1.12). Catalysed by glyceraldehyde 3-phosphate dehydrogenase (phosphorylating): gap (GJT87_00455).
3) 3-Phospho-D-glyceroyl phosphate <=> 3-Phospho-D-glycerate. ATP + 3-Phospho-D-glycerate <=> ADP + 3-Phospho-D-glyceroyl phosphate (R01512, EC 2.7.2.3). Catalysed by phosphoglycerate kinase: pgk (GJT87_00675).
4) 3-Phospho-D-glycerate <=> 2-Phospho-D-glycerate. 2-Phospho-D-glycerate <=> 3-Phospho-D-glycerate (R01518, EC 5.4.2.11). Catalysed by 2,3-bisphosphoglycerate-dependent phosphoglycerate mutase: gpmA (GJT87_00315).
5) 2-Phospho-D-glycerate <=> Phosphoenolpyruvate. 2-Phospho-D-glycerate <=> Phosphoenolpyruvate + H2O (R00658, EC 4.2.1.11). Catalysed by enolase 1/2/3: GJT87_02195.
6) Phosphoenolpyruvate => Pyruvate. ATP + Pyruvate <=> ADP + Phosphoenolpyruvate (R00200, EC 2.7.1.40). Catalysed by pyruvate kinase: pykF (GJT87_01805).

[Reaction sequence 2]
1) Pyruvate + Thiamin diphosphate => 2-(alpha-Hydroxyethyl)thiamine diphosphate. Pyruvate + Thiamin diphosphate <=> 2-(alpha-Hydroxyethyl)thiamine diphosphate + CO2 (R00014, EC 1.2.4.1). Catalysed by pyruvate dehydrogenase E1 component: aceE (GJT87_01055).
2) 2-(alpha-Hydroxyethyl)thiamine diphosphate + Enzyme N6-(lipoyl)lysine <=> [Dihydrolipoyllysine-residue acetyltransferase] S-acetyldihydrolipoyllysine + Thiamin diphosphate (R03270, EC 1.2.4.1). Catalysed by pyruvate dehydrogenase E1 component: aceE.
3) [Dihydrolipoyllysine-residue acetyltransferase] S-acetyldihydrolipoyllysine <=> Acetyl-CoA + Enzyme N6-(dihydrolipoyl)lysine. Acetyl-CoA + Enzyme N6-(dihydrolipoyl)lysine <=> CoA + [Dihydrolipoyllysine-residue acetyltransferase] S-acetyldihydrolipoyllysine (R02569, EC 2.3.1.12). Catalysed by pyruvate dehydrogenase E2 component (dihydrolipoyllysine-residue acetyltransferase): GJT87_01060.
Alternative to steps 1-3: Pyruvate => Acetyl-CoA. Pyruvate + CoA + NAD+ <=> Acetyl-CoA + CO2 + NADH + H+ (R00209, EC 1.2.1.104). Catalysed by pyruvate dehydrogenase E1 component: aceE; dihydrolipoyl dehydrogenase: lpdA (GJT87_01065); pyruvate dehydrogenase E2 component (dihydrolipoyllysine-residue acetyltransferase): GJT87_01060.
4) Enzyme N6-(dihydrolipoyl)lysine <=> Enzyme N6-(lipoyl)lysine. Enzyme N6-(dihydrolipoyl)lysine + NAD+ <=> Enzyme N6-(lipoyl)lysine + NADH + H+ (R07618, EC 1.8.1.4). Catalysed by dihydrolipoyl dehydrogenase: lpdA.

[Reaction sequence 3 (genes listed for only part of it)]
1) alpha-D-Glucose => alpha-D-Glucose 6-phosphate. Reaction R01786 or R02189 or R09085.
2) alpha-D-Glucose 6-phosphate <=> D-Fructose 6-phosphate (R13199, EC 5.3.1.9). Catalysed by glucose-6-phosphate isomerase: GJT87_01545.
3) D-Fructose 6-phosphate => D-Fructose 1,6-bisphosphate. ATP + D-Fructose 6-phosphate <=> ADP + D-Fructose 1,6-bisphosphate (R00756, EC 2.7.1.11). Catalysed by 6-phosphofructokinase 1: pfkA (GJT87_00285).
4) D-Fructose 1,6-bisphosphate <=> Glycerone phosphate + D-Glyceraldehyde 3-phosphate (R01068, EC 4.1.2.13). Catalysed by fructose-bisphosphate aldolase, class II: fbaA (GJT87_00670).
5) Glycerone phosphate <=> D-Glyceraldehyde 3-phosphate. Reaction R01015 (GJT87_00970), as in step 1 of reaction sequence 1.
6) D-Glyceraldehyde 3-phosphate <=> 3-Phospho-D-glyceroyl phosphate. Reaction R01061 (gap), as in step 2 of reaction sequence 1.
7) 3-Phospho-D-glyceroyl phosphate <=> 3-Phospho-D-glycerate. Reaction R01512 (pgk), as in step 3 of reaction sequence 1.
8) 3-Phospho-D-glycerate <=> 2-Phospho-D-glycerate. Reaction R01518 (gpmA), as in step 4 of reaction sequence 1.
9) 2-Phospho-D-glycerate <=> Phosphoenolpyruvate. Reaction R00658 (GJT87_02195), as in step 5 of reaction sequence 1.
10) Phosphoenolpyruvate => Pyruvate. Reaction R00200 (pykF), as in step 6 of reaction sequence 1.

[Further reactions]
alpha-D-Glucose 6-phosphate <=> beta-D-Glucose 6-phosphate (R02739, EC 5.3.1.9). Catalysed by glucose-6-phosphate isomerase: GJT87_01545.
alpha-D-Glucose 6-phosphate <=> beta-D-Fructose 6-phosphate (R02740, EC 5.3.1.9). Catalysed by glucose-6-phosphate isomerase: GJT87_01545.
D-Glucose => alpha-D-Glucose 6-phosphate. Protein N(pi)-phospho-L-histidine + D-Glucose <=> Protein histidine + alpha-D-Glucose 6-phosphate (R02738, EC 2.7.1.199). Catalysed by glucose PTS system EIICB or EIICBA component: ptsG (GJT87_00440).

Name of this pathway: Glycolysis / Gluconeogenesis - Enterobacteriaceae endosymbiont of Macroplea mutica
KEGG pathway eem00010
Class: Metabolism > Carbohydrate metabolism

[Modules complete in this genome]
Glycolysis, core module involving three-carbon compounds (M00002)
Pyruvate oxidation, pyruvate => acetyl-CoA (M00307)
